Purine synthesis in Shigella flexneri 1485 80
Subsystem of AGORA2 Shigella flexneri 1485 80, a genome-scale metabolic model of Shigella flexneri 1485 80, version 2.01. It holds 13 reactions and 13 genes.

reaction | equation | compartment | EC | gene rule | PMID
adenylsuccinate lyase | N6-(1,2-Dicarboxyethyl)-AMP ⇌ AMP + Fumarate | cytosol | 4.3.2.2 | SF148580_RS06700 | -
adenylosuccinate lyase | (S)-2-[5-Amino-1-(5-phospho-D-ribosyl)imidazole-4-carboxamido]succinate ⇌ 5-Amino-1-(5-Phospho-D-ribosyl)imidazole-4-carboxamide + Fumarate | cytosol | 4.3.2.2 | SF148580_RS06700 | -
Phosphoribosylaminoimidazolecarboxamide Formyltransferase | 10-Formyltetrahydrofolate + 5-Amino-1-(5-Phospho-D-ribosyl)imidazole-4-carboxamide ⇌ 5-Formamido-1-(5-phospho-D-ribosyl)imidazole-4-carboxamide + 5,6,7,8-Tetrahydrofolate | cytosol | 2.1.2.3 | 766155.3.4043_12.peg | -
IMP Cyclohydrolase | H2O + IMP ⇌ 5-Formamido-1-(5-phospho-D-ribosyl)imidazole-4-carboxamide | cytosol | 2.1.2.3, 3.5.4.10 | 766155.3.4043_12.peg | -
Glutamine Phosphoribosyldiphosphate Amidotransferase | L-glutamine + H2O + 5-Phospho-alpha-D-ribose 1-diphosphate → L-glutamate + Diphosphate + 5-Phospho-beta-D-ribosylamine | cytosol | 2.4.2.14 | 766155.3.2799.peg | -
phosphoribosylglycinamide synthetase | ATP + Glycine + 5-Phospho-beta-D-ribosylamine → ADP + N1-(5-Phospho-D-ribosyl)glycinamide + H+ + phosphate | cytosol | 6.3.4.13 | 766155.3.4044.peg | -
phosphoribosylglycinamide formyltransferase, irreversible | 10-Formyltetrahydrofolate + N1-(5-Phospho-D-ribosyl)glycinamide → N2-Formyl-N1-(5-phospho-D-ribosyl)glycinamide + H+ + 5,6,7,8-Tetrahydrofolate | cytosol | 2.1.2.2 | 766155.3.2062_4.peg or 766155.3.2988_3.peg | -
Phosphoribosylformylglycinamidine Synthase | ATP + N2-Formyl-N1-(5-phospho-D-ribosyl)glycinamide + L-glutamine + H2O → ADP + 2-(Formamido)-N1-(5-phospho-D-ribosyl)acetamidine + L-glutamate + H+ + phosphate | cytosol | 6.3.5.3 | 766155.3.3060_5_6.peg or 766155.3.3060_5_6.peg or 766155.3.3061_5_6.peg or 766155.3.3061_5_6.peg | -
phosphoribosylaminoimidazole synthase | ATP + 2-(Formamido)-N1-(5-phospho-D-ribosyl)acetamidine → ADP + 5-amino-1-(5-phospho-D-ribosyl)imidazole + 2 H+ + phosphate | cytosol | 6.3.3.1 | 766155.3.2987_8.peg | -
Phosphoribosylaminoimidazole carboxylase | 5-amino-1-(5-phospho-D-ribosyl)imidazole + ATP + Bicarbonate → 5-amino-1-(5-phospho-D-ribosyl)imidazole-4-carboxylate + ADP + H+ + phosphate | cytosol | 4.1.1.21 | 766155.3.656_9.peg | -
phosphoribosylaminoimidazolesuccinocarboxamide synthase | 5-amino-1-(5-phospho-D-ribosyl)imidazole-4-carboxylate + L-aspartate + ATP → (S)-2-[5-Amino-1-(5-phospho-D-ribosyl)imidazole-4-carboxamido]succinate + ADP + H+ + phosphate | cytosol | 6.3.2.6 | 766155.3.2954_10.peg | -
GAR transformylase-T | ATP + Formate + N1-(5-Phospho-D-ribosyl)glycinamide → ADP + N2-Formyl-N1-(5-phospho-D-ribosyl)glycinamide + H+ + phosphate | cytosol | 2.1.2.- | SF148580_RS10555 | -
Insosine Kinase | ATP + Inosine → ADP + H+ + IMP | cytosol | 2.7.1.73 | SF148580_RS03160 | -